# Cardiolipin Biosynthesis CL(20:5(5Z,8Z,11Z,14Z,17Z)/18:4(6Z,9Z,12Z,15Z)/18:4(6Z,9Z,12Z,15Z)/22:5(7Z,10Z,13Z,16Z,19Z)) (SMP0708032)

Organism: Rattus norvegicus
Category: Metabolite Pathway / Metabolic

## Summary
Cardiolipin (CL) is an important component of the inner mitochondrial membrane where it constitutes about 20% of the total lipid composition. It is essential for the optimal function of numerous enzymes that are involved in mitochondrial energy metabolism (Wikipedia). Cardiolipin biosynthesis occurs mainly in the mitochondria, but there also exists an alternative synthesis route for CDP-diacylglycerol that takes place in the endoplasmic reticulum. This second route may supplement this pathway. All membrane-localized enzymes are coloured dark green in the image. First, dihydroxyacetone phosphate (or glycerone phosphate) from glycolysis is used by the cytosolic enzyme glycerol-3-phosphate dehydrogenase [NAD(+)] to synthesize sn-glycerol 3-phosphate. Second, the mitochondrial outer membrane enzyme glycerol-3-phosphate acyltransferase esterifies an acyl-group to the sn-1 position of sn-glycerol 3-phosphate to form 1-acyl-sn-glycerol 3-phosphate (lysophosphatidic acid or LPA). Third, the enzyme 1-acyl-sn-glycerol-3-phosphate acyltransferase converts LPA into phosphatidic acid (PA or 1,2-diacyl-sn-glycerol 3-phosphate) by esterifying an acyl-group to the sn-2 position of the glycerol backbone. PA is then transferred to the inner mitochondrial membrane to continue cardiolipin synthesis. Fourth, magnesium-dependent phosphatidate cytidylyltransferase catalyzes the conversion of PA into CDP-diacylglycerol. Fifth, CDP-diacylglycerol--glycerol-3-phosphate 3-phosphatidyltransferase synthesizes phosphatidylglycerophosphate (PGP). Sixth, phosphatidylglycerophosphatase and protein-tyrosine phosphatase dephosphorylates PGP to form phosphatidylglycerol (PG). Last, cardiolipin synthase catalyzes the synthesis of cardiolipin by transferring a phosphatidyl group from a second CDP-diacylglycerol to PG. It requires a divalent metal cation cofactor.

## References
PMID 15057822, PMID 22673903, PMID 15489334, PMID 15632090